Pathway: Benzoate degradation - Pandoraea pnomenusa 3kgm
KEGG pathway ppk00362
Organism: Pandoraea pnomenusa 3kgm (Prokaryotes > Bacteria > Betaproteobacteria > Pandoraea)
The steps and any description are KEGG's general ones. This genome's genes are matched to them by orthology.
Class: Metabolism > Xenobiotics biodegradation and metabolism

## Catechol meta-cleavage, catechol => acetyl-CoA / 4-methylcatechol => propanoyl-CoA (module M00569, complete in this genome)
1. Catechol => 2-Hydroxymuconate semialdehyde. Catechol + Oxygen <=> 2-Hydroxymuconate semialdehyde (R00816, EC 1.13.11.2). Catalysed by catechol 2,3-dioxygenase: U875_01915.
2. 2-Hydroxymuconate semialdehyde => 2-Hydroxymuconate. 2-Hydroxymuconate semialdehyde + NAD+ + H2O <=> 2-Hydroxymuconate + NADH + H+ (R02762, EC 1.2.1.85). Catalysed by aminomuconate-semialdehyde/2-hydroxymuconate-6-semialdehyde dehydrogenase: U875_01905, U875_06935, U875_20575.
3. 2-Hydroxymuconate <=> gamma-Oxalocrotonate (R03966, EC 5.3.2.6). Catalysed by 4-oxalocrotonate tautomerase: U875_01880, U875_04530, U875_18225, U875_25640.
4. gamma-Oxalocrotonate => 2-Hydroxy-2,4-pentadienoate. gamma-Oxalocrotonate <=> 2-Hydroxy-2,4-pentadienoate + CO2 (R02602, EC 4.1.1.77). Catalysed by 2-oxo-3-hexenedioate decarboxylase: U875_01885, U875_18215.
* Alternative to steps 2-4: 2-Hydroxymuconate semialdehyde => 2-Hydroxy-2,4-pentadienoate. 2-Hydroxy-2,4-pentadienoate + Formate <=> 2-Hydroxymuconate semialdehyde + H2O (R02604, EC 3.7.1.9). Catalysed by 2-hydroxymuconate-semialdehyde hydrolase: U875_01820.
5. 2-Hydroxy-2,4-pentadienoate => 4-Hydroxy-2-oxopentanoate. 2-Hydroxy-2,4-pentadienoate + H2O <=> 4-Hydroxy-2-oxopentanoate (R02601, EC 4.2.1.80). Catalysed by 2-keto-4-pentenoate hydratase: U875_18220; 2-oxopent-4-enoate/cis-2-oxohex-4-enoate hydratase: U875_01900.
6. 4-Hydroxy-2-oxopentanoate => Pyruvate + Acetaldehyde. Acetaldehyde + Pyruvate <=> 4-Hydroxy-2-oxopentanoate (R00750, EC 4.1.3.39). Catalysed by 4-hydroxy 2-oxovalerate aldolase: U875_05300, U875_16890; 4-hydroxy-2-oxovalerate/4-hydroxy-2-oxohexanoate aldolase: U875_01890.
7. Acetaldehyde <=> Acetyl-CoA. Acetaldehyde + CoA + NAD+ <=> Acetyl-CoA + NADH + H+ (R00228, EC 1.2.1.10). Catalysed by acetaldehyde dehydrogenase: U875_05295, U875_16895; acetaldehyde/propanal dehydrogenase: U875_01895.
8. New starting compound: 4-Methylcatechol => 2-Hydroxy-5-methyl-cis,cis-muconic semialdehyde. 4-Methylcatechol + Oxygen <=> 2-Hydroxy-5-methyl-cis,cis-muconic semialdehyde (R05295, EC 1.13.11.2). Catalysed by catechol 2,3-dioxygenase: U875_01915.
9. 2-Hydroxy-5-methyl-cis,cis-muconic semialdehyde => 2-Hydroxy-5-methyl-cis,cis-muconate. 2-Hydroxy-5-methyl-cis,cis-muconic semialdehyde + NAD+ + H2O <=> 2-Hydroxy-5-methyl-cis,cis-muconate + NADH + H+ (R05353, EC 1.2.1.85). Catalysed by aminomuconate-semialdehyde/2-hydroxymuconate-6-semialdehyde dehydrogenase: U875_01905, U875_06935, U875_20575.
10. 2-Hydroxy-5-methyl-cis,cis-muconate <=> 2-Oxo-5-methyl-cis-muconate (R05389, EC 5.3.2.6). Catalysed by 4-oxalocrotonate tautomerase: U875_01880, U875_04530, U875_18225, U875_25640.
11. 2-Oxo-5-methyl-cis-muconate => 2-Hydroxy-cis-hex-2,4-dienoate. 2-Oxo-5-methyl-cis-muconate <=> 2-Hydroxy-cis-hex-2,4-dienoate + CO2 (R05374, EC 4.1.1.77). Catalysed by 2-oxo-3-hexenedioate decarboxylase: U875_01885, U875_18215.
* Alternative to steps 9-11: 2-Hydroxy-5-methyl-cis,cis-muconic semialdehyde => 2-Hydroxy-cis-hex-2,4-dienoate. 2-Hydroxy-5-methyl-cis,cis-muconic semialdehyde + H2O <=> Formate + 2-Hydroxy-cis-hex-2,4-dienoate (R05865, EC 3.7.1.9). Catalysed by 2-hydroxymuconate-semialdehyde hydrolase: U875_01820.
12. 2-Hydroxy-cis-hex-2,4-dienoate => 4-Hydroxy-2-oxohexanoic acid. 2-Hydroxy-cis-hex-2,4-dienoate + H2O <=> 4-Hydroxy-2-oxohexanoic acid (R05864, EC 4.2.1.132). Catalysed by 2-oxopent-4-enoate/cis-2-oxohex-4-enoate hydratase: U875_01900.
13. 4-Hydroxy-2-oxohexanoic acid => Pyruvate + Propanal. Propanal + Pyruvate <=> 4-Hydroxy-2-oxohexanoic acid (R05298, EC 4.1.3.43). Catalysed by 4-hydroxy-2-oxovalerate/4-hydroxy-2-oxohexanoate aldolase: U875_01890.
14. Propanal => Propanoyl-CoA. Propanal + NAD+ + CoA <=> Propanoyl-CoA + NADH + H+ (R09097, EC 1.2.1.87). Catalysed by acetaldehyde/propanal dehydrogenase: U875_01895.

## Benzene degradation, benzene => catechol (module M00548, complete in this genome)
1. Benzene => Phenol. Benzene + Oxygen + NADH + H+ <=> Phenol + NAD+ + H2O (R10042, EC 1.14.13.244). Catalysed by phenol/toluene 2-monooxygenase (NADH) P3/A3: U875_01935; phenol/toluene 2-monooxygenase (NADH) P1/A1: U875_01945; phenol/toluene 2-monooxygenase (NADH) P2/A2: U875_01940; phenol/toluene 2-monooxygenase (NADH) P4/A4: U875_01930; phenol/toluene 2-monooxygenase (NADH) P5/A5: U875_01925; phenol/toluene 2-monooxygenase (NADH) P0/A0: U875_01950.
2. Phenol => Catechol. Phenol + Oxygen + NADH + H+ <=> Catechol + NAD+ + H2O (R10043, EC 1.14.13.244). Catalysed by phenol/toluene 2-monooxygenase (NADH) P3/A3: U875_01935; phenol/toluene 2-monooxygenase (NADH) P1/A1: U875_01945; phenol/toluene 2-monooxygenase (NADH) P2/A2: U875_01940; phenol/toluene 2-monooxygenase (NADH) P4/A4: U875_01930; phenol/toluene 2-monooxygenase (NADH) P5/A5: U875_01925; phenol/toluene 2-monooxygenase (NADH) P0/A0: U875_01950.

## Benzoate degradation, cyclohexanecarboxylic acid =>pimeloyl-CoA (module M00540, partly present)
1. Cyclohexane-1-carboxylate => Cyclohexane-1-carbonyl-CoA. Cyclohexane-1-carboxylate + CoA + ATP <=> Cyclohexane-1-carbonyl-CoA + AMP + Diphosphate (R05620, EC 6.2.1.-). Catalysed by cyclohexanecarboxylate-CoA ligase: U875_05510.
2. Cyclohexane-1-carbonyl-CoA => Cyclohex-1-ene-1-carbonyl-CoA. Cyclohexane-1-carbonyl-CoA + Acceptor <=> Cyclohex-1-ene-1-carbonyl-CoA + Reduced acceptor (R05619, EC 1.3.-.-). Catalysed by cyclohexanecarboxyl-CoA dehydrogenase: U875_05505.
3. Cyclohex-1-ene-1-carbonyl-CoA => 2-Hydroxycyclohexane-1-carbonyl-CoA. Reaction R05600. No gene is listed for this step.
4. 2-Hydroxycyclohexane-1-carbonyl-CoA => 2-Oxocyclohexane-1-carbonyl-CoA. 2-Hydroxycyclohexane-1-carbonyl-CoA + NAD+ <=> 2-Oxocyclohexane-1-carbonyl-CoA + NADH + H+ (R05582, EC 1.1.1.-). Catalysed by 2-hydroxycyclohexanecarboxyl-CoA dehydrogenase: U875_05495.
5. 2-Oxocyclohexane-1-carbonyl-CoA => Pimeloyl-CoA. 2-Oxocyclohexane-1-carbonyl-CoA + H2O <=> Pimeloyl-CoA (R05592, EC 3.1.2.-). Catalysed by 2-ketocyclohexanecarboxyl-CoA hydrolase: U875_05500.

## Further reactions
* 2-Oxo-2,3-dihydrofuran-5-acetate => 3-Oxoadipate. 2-Oxo-2,3-dihydrofuran-5-acetate + H2O <=> 3-Oxoadipate (R02991, EC 3.1.1.24). Catalysed by 3-oxoadipate enol-lactonase: U875_21525.
* Cyclohexane-1-carboxylate => trans-4-Hydroxycyclohexanecarboxylate. Cyclohexane-1-carboxylate + 2 Reduced ferredoxin + Oxygen + 2 H+ <=> trans-4-Hydroxycyclohexanecarboxylate + 2 Oxidized ferredoxin + H2O (R13327, EC 1.14.15.40). Catalysed by 3-phenylpropionate/trans-cinnamate dioxygenase ferredoxin reductase component: U875_10885; ferredoxin, 2Fe-2S: U875_15390.
* Benzene-1,2,4-triol => 3-Hydroxy-cis,cis-muconate. Benzene-1,2,4-triol + Oxygen <=> 3-Hydroxy-cis,cis-muconate (R04061, EC 1.13.11.37). Catalysed by hydroxyquinol 1,2-dioxygenase: U875_17305.
* 2-Maleylacetate => 3-Oxoadipate. 3-Oxoadipate + NAD+ <=> 2-Maleylacetate + NADH + H+ (R02988, EC 1.3.1.32). Catalysed by maleylacetate reductase: U875_17310.
* 3-Oxoadipate => 3-Oxoadipyl-CoA. Succinyl-CoA + 3-Oxoadipate <=> Succinate + 3-Oxoadipyl-CoA (R02990, EC 2.8.3.6). Catalysed by 3-oxoadipate CoA-transferase, alpha subunit: U875_20215; 3-oxoadipate CoA-transferase, beta subunit: U875_20220.
* 3-Oxoadipyl-CoA => Succinyl-CoA + Acetyl-CoA. Succinyl-CoA + Acetyl-CoA <=> CoA + 3-Oxoadipyl-CoA (R00829, EC 2.3.1.16, 2.3.1.174). Catalysed by acetyl-CoA acyltransferase: U875_00975, U875_19660; 3-oxoadipyl-CoA thiolase: U875_01415, U875_20225.
* 2-Maleylacetate => 3-Oxoadipate. 3-Oxoadipate + NADP+ <=> 2-Maleylacetate + NADPH + H+ (R02989, EC 1.3.1.32). Catalysed by maleylacetate reductase: U875_17310.
* 3,4-Dihydroxybenzoate => 3-Carboxy-cis,cis-muconate. 3,4-Dihydroxybenzoate + Oxygen <=> 3-Carboxy-cis,cis-muconate (R01631, EC 1.13.11.3). Catalysed by protocatechuate 3,4-dioxygenase, alpha subunit: U875_18565; protocatechuate 3,4-dioxygenase, beta subunit: U875_18570.
* 3-Carboxy-cis,cis-muconate => 2-Carboxy-2,5-dihydro-5-oxofuran-2-acetate. 2-Carboxy-2,5-dihydro-5-oxofuran-2-acetate <=> 3-Carboxy-cis,cis-muconate (R03307, EC 5.5.1.2). Catalysed by 3-carboxy-cis,cis-muconate cycloisomerase: U875_18560.
* 2-Carboxy-2,5-dihydro-5-oxofuran-2-acetate <=> 2-Oxo-2,3-dihydrofuran-5-acetate. 2-Carboxy-2,5-dihydro-5-oxofuran-2-acetate <=> 2-Oxo-2,3-dihydrofuran-5-acetate + CO2 (R03470, EC 4.1.1.44). Catalysed by 4-carboxymuconolactone decarboxylase: U875_08065, U875_11920, U875_18555.
* Parapyruvate => Pyruvate. Parapyruvate <=> 2 Pyruvate (R00008, EC 4.1.3.17). Catalysed by 4-hydroxy-4-methyl-2-oxoglutarate aldolase: U875_22415.
* 4-Hydroxybenzoate <=> 3,4-Dihydroxybenzoate. 4-Hydroxybenzoate + Oxygen + NADPH + H+ <=> 3,4-Dihydroxybenzoate + NADP+ + H2O (R01298, EC 1.14.13.2). Catalysed by p-hydroxybenzoate 3-monooxygenase: U875_18540.
* 4-Hydroxybenzoyl-CoA => 4-Hydroxybenzoate. 4-Hydroxybenzoyl-CoA + H2O <=> 4-Hydroxybenzoate + CoA (R01301, EC 3.1.2.23). Catalysed by 4-hydroxybenzoyl-CoA thioesterase: U875_07415, U875_07760.
* Benzoyl-CoA => 2,3-Epoxy-2,3-dihydrobenzoyl-CoA. Benzoyl-CoA + NADPH + H+ + Oxygen <=> 2,3-Epoxy-2,3-dihydrobenzoyl-CoA + NADP+ + H2O (R09555, EC 1.14.13.208). Catalysed by benzoyl-CoA 2,3-epoxidase subunit A: U875_06790; benzoyl-CoA 2,3-epoxidase subunit B: U875_06785.
* 2,3-Epoxy-2,3-dihydrobenzoyl-CoA => 3,4-Didehydroadipyl-CoA semialdehyde. 2,3-Epoxy-2,3-dihydrobenzoyl-CoA + 2 H2O <=> 3,4-Didehydroadipyl-CoA semialdehyde + Formate (R09556, EC 4.1.2.44). Catalysed by benzoyl-CoA-dihydrodiol lyase: U875_06780.
* 3,4-Didehydroadipyl-CoA semialdehyde => 3,4-Didehydroadipyl-CoA. 3,4-Didehydroadipyl-CoA semialdehyde + NADP+ + H2O <=> 3,4-Didehydroadipyl-CoA + NADPH + H+ (R09554, EC 1.2.1.77). Catalysed by 3,4-dehydroadipyl-CoA semialdehyde dehydrogenase: U875_25545.
* 3-Hydroxypimeloyl-CoA => 3-Oxopimeloyl-CoA. 3-Hydroxypimeloyl-CoA + NAD+ <=> 3-Oxopimeloyl-CoA + NADH + H+ (R05305, EC 1.1.1.35). Catalysed by 3-hydroxyacyl-CoA dehydrogenase: U875_10525, U875_19665.
* 3-Oxopimeloyl-CoA => Glutaryl-CoA. 3-Oxopimeloyl-CoA + CoA <=> Glutaryl-CoA + Acetyl-CoA (R05586, EC 2.3.1.16). Catalysed by acetyl-CoA acyltransferase: U875_00975, U875_19660.
* Glutaryl-CoA => Crotonoyl-CoA. Glutaryl-CoA + Electron-transferring flavoprotein <=> Crotonoyl-CoA + Reduced electron-transferring flavoprotein + CO2 (R02488, EC 1.3.8.6). Catalysed by glutaryl-CoA dehydrogenase: U875_06170.
* Crotonoyl-CoA => (S)-3-Hydroxybutanoyl-CoA. (S)-3-Hydroxybutanoyl-CoA <=> Crotonoyl-CoA + H2O (R03026, EC 4.2.1.17). Catalysed by enoyl-CoA hydratase: U875_01425.
* (S)-3-Hydroxybutanoyl-CoA => Acetoacetyl-CoA. (S)-3-Hydroxybutanoyl-CoA + NADP+ <=> Acetoacetyl-CoA + NADPH + H+ (R01976, EC 1.1.1.157). Catalysed by 3-hydroxybutyryl-CoA dehydrogenase: U875_15015, U875_21770.
* Acetoacetyl-CoA => Acetyl-CoA. 2 Acetyl-CoA <=> CoA + Acetoacetyl-CoA (R00238, EC 2.3.1.16, 2.3.1.9). Catalysed by acetyl-CoA C-acetyltransferase: U875_04905, U875_05060, U875_10035, U875_10060, U875_10375, U875_20620, U875_21625, U875_23095; acetyl-CoA acyltransferase: U875_00975, U875_19660.
* Benzoate => Benzoyl-CoA. ATP + Benzoate + CoA <=> AMP + Diphosphate + Benzoyl-CoA (R01422, EC 6.2.1.25). Catalysed by benzoate-CoA ligase: U875_06765.
* 2,3-Dihydroxybenzoate => 3-Carboxy-2-hydroxymuconate semialdehyde. 2,3-Dihydroxybenzoate + Oxygen <=> 3-Carboxy-2-hydroxymuconate semialdehyde (R01507, EC 1.13.11.14). Catalysed by 2,3-dihydroxy-p-cumate/2,3-dihydroxybenzoate 3,4-dioxygenase: U875_20520.
* 3-Carboxy-2-hydroxymuconate semialdehyde => 2-Hydroxymuconate semialdehyde. 2-Hydroxymuconate semialdehyde + CO2 <=> 3-Carboxy-2-hydroxymuconate semialdehyde (R02763, EC 4.1.1.-). Catalysed by HCOMODA/2-hydroxy-3-carboxy-muconic semialdehyde decarboxylase: U875_20515.
* 3-Hydroxybenzoate => 2,5-Dihydroxybenzoate. 3-Hydroxybenzoate + Oxygen + NADH + H+ <=> 2,5-Dihydroxybenzoate + NAD+ + H2O (R02589, EC 1.14.13.24). Catalysed by 3-hydroxybenzoate 6-monooxygenase: U875_20465.
* (1E)-4-Oxobut-1-ene-1,2,4-tricarboxylate => 4-Carboxy-4-hydroxy-2-oxoadipate. 4-Carboxy-4-hydroxy-2-oxoadipate <=> (1E)-4-Oxobut-1-ene-1,2,4-tricarboxylate + H2O (R04478, EC 4.2.1.83). Catalysed by 4-oxalomesaconate hydratase: U875_22420.
* 4-Carboxy-4-hydroxy-2-oxoadipate <=> Oxaloacetate + Pyruvate (R00350, EC 4.1.3.17). Catalysed by 4-hydroxy-4-methyl-2-oxoglutarate aldolase: U875_22415.
* (1E)-4-Oxobut-1-ene-1,2,4-tricarboxylate <=> (1E,3E)-4-Hydroxybuta-1,3-diene-1,2,4-tricarboxylate (R07839, EC 5.3.2.8). Catalysed by 4-oxalomesaconate tautomerase: U875_22410.
* 3-Sulfocatechol => 2-Hydroxymuconate. 3-Sulfocatechol + Oxygen + H2O <=> 2-Hydroxymuconate + Sulfite (R07795, EC 1.13.11.2). Catalysed by catechol 2,3-dioxygenase: U875_01915.
* 2,6-Dihydroxybenzoate => Resorcinol. 2,6-Dihydroxybenzoate <=> Resorcinol + CO2 (R11353, EC 4.1.1.103). Catalysed by gamma-resorcylate decarboxylase: U875_17320.
* Resorcinol => Benzene-1,2,4-triol. Resorcinol + FADH2 + Oxygen <=> Benzene-1,2,4-triol + FAD + H2O (R11348, EC 1.14.14.27). Catalysed by resorcinol 4-hydroxylase (FADH2) reductase component: U875_17330.

## Modules complete in this genome
* Benzene degradation, benzene => catechol (M00548)
* Catechol meta-cleavage, catechol => acetyl-CoA / 4-methylcatechol => propanoyl-CoA (M00569)
